One subsystem of 1895719.0 (lanl/friendlyNets), a genome-scale metabolic model of Bacteroidales bacterium 45-6: 6 reactions and 5 genes.
The model file names no subsystems; reactions are grouped by the subsystem or pathway that their identifiers have in BiGG, VMH, KEGG or MetaCyc, so a group may be only a fragment of its pathway.

- Pyridoxamine phosphate + H2O + O2 -> Pyridoxal phosphate + NH3 + H2O2 in the cytosol. Pyridoxamine-5'-phosphate:oxygen oxidoreductase (deaminating) (EC 1.4.3.5), encoded by OJU37746.1.
- H2O + Pyridoxal phosphate -> Pyridoxal + Phosphate in the cytosol. pyridoxal-5'-phosphate phosphohydrolase (EC 3.1.3.74), encoded by OJU55304.1.
- 4-(Phosphonooxy)-threonine + NAD <-> 2-Amino-3-oxo-4-phosphonooxybutyrate + NADH + H+ in the cytosol. NAD-dependent threonine 4-phosphate dehydrogenase (EC 1.1.1.262), encoded by OJU39490.1.
- 4-Phosphoerythronate + NAD <-> 2-Oxo-3-hydroxy-4-phosphobutanoate + NADH + H+ in the cytosol. 4-phospho-D-erythronate:NAD+ 2-oxidoreductase (EC 1.1.1.290), encoded by OJU52130.1.
- 2-Oxoglutarate + 4-(Phosphonooxy)-threonine <-> L-Glutamate + 2-Oxo-3-hydroxy-4-phosphobutanoate in the cytosol. O-Phospho-4-hydroxy-L-threonine:2-oxoglutarate aminotransferase (EC 2.6.1.52), encoded by OJU53212.1.
- Pyridoxine phosphate + O2 -> Pyridoxal phosphate + H2O2 in the cytosol. Pyridoxine 5-phosphate:oxygen oxidoreductase (deaminating) (EC 1.4.3.5), encoded by OJU37746.1.

Subsystem: Vitamin B6 metabolism